GCA_051201525.1 (dienerlab/2026_strain_course): Exchange and demand reactions
Organism: an organism or community that the file does not name
166 reactions.

Boundary reactions, extracellular space, both ways: Phosphate; L-Glutamate; D-Glucose; Heme; Mn2+; Zn2+; L-Lysine; L-Aspartate; Sulfate; L-Arginine; L-Glutamine; Ornithine; Glycerol-3-phosphate; D-Ribose; L-Leucine; Galactose; Putrescine; L-Histidine; L-Proline; Co2+; Xylose; L-Valine; L-Threonine; Maltose; L-Arabinose; Ni2+; Spermidine; Thiamin; L-Isoleucine; fe3; H+; Uracil; Cytidine; Guanosine; L-Malate; Na+; Citrate; L-Alanine; L-Methionine; BIOT; L-Tyrosine; Inosine; Adenosine; Pyruvate; N-Acetyl-D-glucosamine; L-Asparagine; Ca2+; Cu2+; Fe2+; D-Fructose; Fumarate; GLUM; Glycine; K+; LACT; D-Mannose; Molybdate; L-Rhamnose; Succinate; L-Fucose; Cl-; ddca; Myristic acid; Palmitate; ocdca; octadecenoate; Mg; D-Arabinose; TRHL; L-Serine; Menaquinone 7; D-Mannitol; Stachyose; Folate; H2O; NH3; CO2; O2; Acetate; Urea; Acetaldehyde; Ethanol; Formaldehyde; H2S; H2; indol; Nitrous oxide; Methanol; CoA; GSH; Formate; L-Tryptophan; Sucrose; CELB; Pyridoxal; Chorismate; Riboflavin; GLCN; XAN; Nicotinamide ribonucleotide; Siroheme; PAN; Phenylalanine; 1,2-Diacyl-sn-glycerol dioctadecanoyl.
Boundary reactions, extracellular space, leaves the system: H2S2O3; L-Cysteine; Cd2+; L-Inositol; Amylotriose; Puromycin; Xanthosine; Decanoate; tetradecenoate; hexadecenoate; Hexanoate; octanoate; D-Galactonate; Hg2+; Maltotetraose; Pb; Maltoheptaose; Maltodextrin; Taurine; Itaconate; mql7; methymenaquinol 7; methylmenaquinone 7; GABA; Clavulanate; beta-Lactose; Lacto-N-biose; starch (n=27, 3xalpha1-6, 23xalpha1-4)-e0; Maltotridecaose-e0; Maltoundecaose-e0; Maltooctaose-e0; Maltohexaose-e0; starch (n=19, 3xalpha1-6, 15xalpha1-4)-e0; N-Acetyl-D-chondrosamine; Cellulose-e0; Xylan-b-1-4-e0; 5-Methylthio-D-ribose; Propionate; (R)-1,2-Propanediol; 1,2-Propanediol; HCN; DMSO; Methyl sulfide; D-Glyceraldehyde; H2O2; NO; Propanal; (CH3)3NO; MTTL; Methane; CO; N2; hn; n-Butanol; Acetone; 1,3-Propanediol; Skatole; Butyrate; Ribitol; NAD.
Boundary reactions, cytosol, leaves the system: p-Cresol; Biomass.